AGORA2 Bacillus cereus ISP2954: Tetrahydrobiopterin metabolism
Organism: Bacillus cereus ISP2954
5 reactions and 8 genes.

1. GTP Cyclohydrolase I (GTPCI), EC 3.5.4.16
   GTP + H2O => 7,8-dihydroneopterin 3-triphosphate(4-) + Formate + H+  (cytosol)
   Genes: 1053215.3.1781_1.peg
   Rhea 17476; KEGG R00424; MetaNetX MNXR100453

2. 6-Pyruvoyltetrahydropterin Synthase (PTHPS), EC 4.2.3.12
   7,8-dihydroneopterin 3-triphosphate(4-) => 6-pyruvoyl-5,6,7,8-tetrahydropterin + triphosphate(5-)  (cytosol)
   Genes: WP_000368414.1
   Rhea 22051; KEGG R04286; MetaNetX MNXR103331

3. Tetrahydrobiopterin-4A-Carbinolamine Dehydratase (THBPT4ACAMDASE)
   4a-hydroxytetrahydrobiopterin => 6,7-dihydrobiopterin + H2O  (cytosol)
   Genes: WP_000979538.1 or IGU_RS23785
   MetaNetX MNXR104802

4. 6, 7-Dihydropteridine Reductase (DHPR), EC 1.5.1.34
   6,7-dihydrobiopterin + H+ + NADH => NAD+ + 5,6,7,8-tetrahydrobiopterin  (cytosol)
   Genes: WP_001987238.1 or WP_001170939.1 or IGU_RS11625 or IGU_RS18125
   MetaNetX MNXR97436

5. NADPH:6, 7-Dihydropteridine Oxidoreductase Ec:1.5.1.34 (r0398)
   6,7-dihydrobiopterin + H+ + NADPH => NADP+ + 5,6,7,8-tetrahydrobiopterin  (cytosol)
   Genes: WP_001987238.1 or IGU_RS11625 or WP_001170939.1 or IGU_RS18125
   MetaNetX MNXR105334